L_lactis_310 (DriesClose/Validation-PaRMMoSaHN): methylglyoxal degradation III
Organism: an organism or community that the file does not name
26 reactions and 4 genes.

reaction | equation | compartment | EC | gene rule | PMID
Glycerol:NAD+ oxidoreductase | NAD + Glycerol <-> H+ + NADH + D-Glyceraldehyde | cytosol | 1.1.1.1 | MAHDIM_01965 or MAHDIM_02315 or MAHDIM_10890 or MAHDIM_12250 | -
Glycerol:NADP+ oxidoreductase | NADP + Glycerol <-> H+ + NADPH + D-Glyceraldehyde | cytosol | 1.1.1.2 | MAHDIM_01965 or MAHDIM_02315 or MAHDIM_10890 or MAHDIM_12250 | -
Xylitol:NADP+ oxidoreductase | NADP + Xylitol <-> H+ + NADPH + Xylose | cytosol | 1.1.1.21, 1.1.1.139 | MAHDIM_01965 or MAHDIM_02315 or MAHDIM_10890 | -
L-Arabitol:NAD+ 1-oxidoreductase | NAD + L-Lyxitol <-> H+ + NADH + L-Arabinose | cytosol | 1.1.1.21, 1.1.1.139 | MAHDIM_01965 or MAHDIM_02315 or MAHDIM_10890 | -
L-Arabitol:NADP+ 1-oxidoreductase | NADP + L-Lyxitol <-> H+ + NADPH + L-Arabinose | cytosol | 1.1.1.21, 1.1.1.139 | MAHDIM_01965 or MAHDIM_02315 or MAHDIM_10890 | -
D-Glucitol:NADP+ 1-oxidoreductase | NADP + Sorbitol <-> H+ + D-Glucose + NADPH | cytosol | 1.1.1.21, 1.1.1.139 | MAHDIM_01965 or MAHDIM_02315 or MAHDIM_10890 | -
Propane-1,2-diol:NAD+ 1-oxidoreductase | NADP + 1,2-Propanediol <-> H+ + NADPH + Lactaldehyde | cytosol | 1.1.1.21, 1.1.1.139 | MAHDIM_01965 or MAHDIM_02315 or MAHDIM_10890 | -
Lactaldehyde:NAD+ 1-oxidoreductase | NAD + Lactaldehyde <-> H+ + NADH + 2-Oxopropanal | cytosol | 1.1.1.21, 1.1.1.139 | MAHDIM_01965 or MAHDIM_02315 or MAHDIM_10890 | -
(R)-Lactaldehyde:NAD+ oxidoreductase | NAD + D-Lactaldehyde <-> H+ + NADH + 2-Oxopropanal | cytosol | 1.1.1.78 | MAHDIM_01965 or MAHDIM_02315 or MAHDIM_10890 | -
Lactaldehyde:NAD+ 1-oxidoreductase | NAD + L-Lactaldehyde <-> H+ + NADH + 2-Oxopropanal | cytosol | 1.1.1.21, 1.1.1.139 | MAHDIM_01965 or MAHDIM_02315 or MAHDIM_10890 | -
Alditol:NAD+ 1-oxidoreductase | NAD + Alditol <-> H+ + NADH + Aldose | cytosol | 1.1.1.21, 1.1.1.139 | MAHDIM_01965 or MAHDIM_02315 or MAHDIM_10890 | -
Alditol:NADP+ 1-oxidoreductase | NADP + Alditol <-> H+ + NADPH + Aldose | cytosol | 1.1.1.21, 1.1.1.139 | MAHDIM_01965 or MAHDIM_02315 or MAHDIM_10890 | -
galactitol:NAD+ 1-oxidoreductase | H+ + NADH + Galactose <-> NAD + Dulcose | cytosol | 1.1.1.21, 1.1.1.139 | MAHDIM_01965 or MAHDIM_02315 or MAHDIM_10890 | -
galactitol:NADP+ 1-oxidoreductase | H+ + NADPH + Galactose <-> NADP + Dulcose | cytosol | 1.1.1.21, 1.1.1.139 | MAHDIM_01965 or MAHDIM_02315 or MAHDIM_10890 | -
galactitol:NAD+ 1-oxidoreductase | H+ + NADH + beta D-Galactose <-> NAD + Dulcose | cytosol | 1.1.1.21, 1.1.1.139 | MAHDIM_01965 or MAHDIM_02315 or MAHDIM_10890 | -
galactitol:NAD+ 1-oxidoreductase | H+ + NADH + alpha-D-Galactose <-> NAD + Dulcose | cytosol | 1.1.1.21, 1.1.1.139 | MAHDIM_01965 or MAHDIM_02315 or MAHDIM_10890 | -
galactitol:NADP+ 1-oxidoreductase | H+ + NADPH + beta D-Galactose <-> NADP + Dulcose | cytosol | 1.1.1.21, 1.1.1.139 | MAHDIM_01965 or MAHDIM_02315 or MAHDIM_10890 | -
galactitol:NADP+ 1-oxidoreductase | H+ + NADPH + alpha-D-Galactose <-> NADP + Dulcose | cytosol | 1.1.1.21, 1.1.1.139 | MAHDIM_01965 or MAHDIM_02315 or MAHDIM_10890 | -
xylitol:NADP+ oxidoreductase | NADP + Xylitol <-> H+ + NADPH + alpha-D-Xylose | cytosol | 1.1.1.21, 1.1.1.139 | MAHDIM_01965 or MAHDIM_02315 or MAHDIM_10890 | -
xylitol:NADP+ oxidoreductase | NADP + Xylitol <-> H+ + NADPH + beta-D-Xylose | cytosol | 1.1.1.21, 1.1.1.139 | MAHDIM_01965 or MAHDIM_02315 or MAHDIM_10890 | -
L-Arabitol:NAD+ 1-oxidoreductase | NAD + L-Lyxitol <-> H+ + NADH + beta-L-Arabinose | cytosol | 1.1.1.21, 1.1.1.139 | MAHDIM_01965 or MAHDIM_02315 or MAHDIM_10890 | -
L-Arabitol:NADP+ 1-oxidoreductase | NADP + L-Lyxitol <-> H+ + NADPH + beta-L-Arabinose | cytosol | 1.1.1.21, 1.1.1.139 | MAHDIM_01965 or MAHDIM_02315 or MAHDIM_10890 | -
L-Arabitol:NAD+ 1-oxidoreductase | NAD + L-Lyxitol <-> H+ + NADH + alpha-L-Arabinose | cytosol | 1.1.1.21, 1.1.1.139 | MAHDIM_01965 or MAHDIM_02315 or MAHDIM_10890 | -
L-Arabitol:NADP+ 1-oxidoreductase | NADP + L-Lyxitol <-> H+ + NADPH + alpha-L-Arabinose | cytosol | 1.1.1.21, 1.1.1.139 | MAHDIM_01965 or MAHDIM_02315 or MAHDIM_10890 | -
Propane-1,2-diol:NAD+ 1-oxidoreductase | NADP + (2S)-propane-1,2-diol <-> H+ + NADPH + L-Lactaldehyde | cytosol | 1.1.1.21, 1.1.1.139 | MAHDIM_01965 or MAHDIM_02315 or MAHDIM_10890 | -
Propane-1,2-diol:NAD+ 1-oxidoreductase | NADP + (R)-1,2-Propanediol <-> H+ + NADPH + D-Lactaldehyde | cytosol | 1.1.1.21, 1.1.1.139 | MAHDIM_01965 or MAHDIM_02315 or MAHDIM_10890 | -